Cell wall biosynthesis in an organism or community that the file does not name
Subsystem of universal_model (complicatedZ/CGP), a genome-scale metabolic model of an organism or community that the file does not name. It holds 113 reactions and 58 genes.

1. R07384 (CDPEAS)
   CMP + 2 H+ + Plasmenylethanolamine <=> 1-Alkenyl-2-acylglycerol + CDP-ethanolamine(1-)  (cytosol)
   Genes: g.2555.peg.159
   MetaNetX MNXR17268

2. Plasmenylethanolamine ethanolamine phosphohydrolase (PLASMETHAPH)
   H2O + Plasmenylethanolamine <=> 1-Alkenyl-2-acylglycerol + O-phosphonatoethanaminium(1-)  (cytosol)
   Genes: WP_042874480.1
   MetaNetX MNXR17265

3. Ethanolamine ammonia-lyase (ETHAAL), EC 4.3.1.7
   Ethanolamine => Acetaldehyde + Ammonium  (cytosol)
   Genes: g.2555.peg.1959
   Rhea 15316; KEGG R00749; MetaNetX MNXR97968

4. glucosamine-1-phosphate N-acetyltransferase (G1PACT), EC 2.3.1.157
   Acetyl-CoA + D-Glucosamine 1-phosphate => N-Acetyl-D-glucosamine 1-phosphate + CoA + H+  (cytosol)
   Genes: 591001.3.1426_5_4.peg
   MetaNetX MNXR2417

5. Hexadecanoyl(palmitoyl)-glycerol-3-phosphate O-acyltransferase (HDG3PACT)
   Glycerol 3-phosphate + fa6coa,Iso-C16:0 CoA Isohexadecanoyl-CoA <=> 1-hexadecanoyl-sn-glycerol 3-phosphate + CoA  (cytosol)
   Genes: g.2555.peg.853 and g.2555.peg.746
   MetaNetX MNXR80496

6. phosphoglucosamine mutase (PGAMT), EC 5.4.2.10
   D-Glucosamine 1-phosphate <=> D-Glucosamine 6-phosphate  (cytosol)
   Genes: 591001.3.953_3.peg
   MetaNetX MNXR4183

7. Stearoyl-glycerol-3-phosphate O-acyltransferase (SGAT)
   Glycerol 3-phosphate + Stearoyl-CoA (n-C18:0CoA) => 1-octadecanoyl-sn-glycerol 3-phosphate + CoA  (cytosol)
   Genes: g.2555.peg.746 and g.2555.peg.853
   MetaNetX MNXR92341

8. Tetradecanoyl-CoA(myristoyl)-glycerol-3-phosphate O-acyltransferase (TDG3PACT)
   Glycerol 3-phosphate + Tetradecanoyl-CoA (n-C14:0CoA) <=> 1-tetradecanoyl-sn-glycerol 3-phosphate + CoA  (cytosol)
   Genes: g.2555.peg.853 and g.2555.peg.746
   MetaNetX MNXR28660

9. DTDP-4-Dehydrorhamnose 3, 5-Epimerase (TDPDRE), EC 5.1.3.13
   dTDP-4-dehydro-6-deoxy-alpha-D-glucose(2-) => dTDP-4-dehydro-6-deoxy-L-mannose(2-)  (cytosol)
   Genes: g.2555.peg.1073
   MetaNetX MNXR74752

10. teichuronic acid n=45 unlinked GalNAc-GlcA repeated (TEICH45)
   45 UDP-N-acetyl-D-galactosamine(2-) + 45 UDP-D-glucuronate <=> 45 H+ + teichuronic acid (GlcA + GalNac, 45 repeating unit) + 45 UDP + 45 UMP  (cytosol)
   Genes: unknown genes and g.2555.peg.1374 and unknown genes
   MetaNetX MNXR67395

11. Minor teichoic acid synthesis (n=30) (TECA4S)
   H2O + 30 UDP-N-acetyl-D-galactosamine(2-) + 30 UDPglucose <=> 30 UDP + 30 UMP + minor teichoic acid (acetylgalactosamine glucose phosphate, n=30)  (cytosol)
   MetaNetX MNXR84311

12. UDP-N-acetylenolpyruvoylglucosamine reductase (UAPGR), EC 1.1.1.158
   H+ + NADPH + UDP-N-acetyl-3-O-(1-carboxyvinyl)-D-glucosamine => NADP+ + UDP-N-acetylmuramate  (cytosol)
   Genes: g.2555.peg.1382
   MetaNetX MNXR55988

13. UDP-N-acetylmuramoyl-L-alanine synthetase (UAMAS), EC 6.3.2.8
   L-alanine + ATP + UDP-N-acetylmuramate => ADP + H+ + phosphate + UDP-N-acetylmuramoyl-L-alanine  (cytosol)
   Genes: g.2555.peg.847
   MetaNetX MNXR55986

14. UDP-N-acetylmuramoyl-L-alanyl-D-glutamate synthetase (UAMAGS), EC 6.3.2.9
   ATP + D-Glutamate + UDP-N-acetylmuramoyl-L-alanine => ADP + H+ + phosphate + UDP-N-acetylmuramoyl-L-alanyl-D-glutamate  (cytosol)
   Genes: g.2555.peg.62
   MetaNetX MNXR5205

15. UDP-N-acetylmuramoyl-L-alanyl-D-glutamyl-meso-2,6-diaminopimelate synthetase (UAAGDS), EC 6.3.2.13
   meso-2,6-Diaminoheptanedioate + ATP + UDP-N-acetylmuramoyl-L-alanyl-D-glutamate => ADP + H+ + phosphate + UDP-N-acetylmuramoyl-L-alanyl-D-gamma-glutamyl-meso-2,6-diaminopimelate  (cytosol)
   Genes: g.2555.peg.597
   MetaNetX MNXR5186

16. UDP-N-acetylmuramoyl-L-alanyl-D-glutamyl-meso-2,6-diaminopimeloyl-D-alanyl-D-alanine synthetase (UGMDDS), EC 6.3.2.15
   D-Alanyl-D-alanine + ATP + UDP-N-acetylmuramoyl-L-alanyl-D-gamma-glutamyl-meso-2,6-diaminopimelate => ADP + H+ + phosphate + UDP-N-acetylmuramoyl-L-alanyl-D-glutamyl-meso-2,6-diaminopimeloyl-D-alanyl-D-alanine  (cytosol)
   MetaNetX MNXR5251

17. phospho-N-acetylmuramoyl-pentapeptide-transferase (meso-2,6-diaminopimelate) (PAPPT3), EC 2.7.8.13
   Undecaprenyl phosphate + UDP-N-acetylmuramoyl-L-alanyl-D-glutamyl-meso-2,6-diaminopimeloyl-D-alanyl-D-alanine => Undecaprenyl-diphospho-N-acetylmuramoyl-L-alanyl-D-glutamyl-meso-2,6-diaminopimeloyl-D-alanyl-D-alanine + UMP  (cytosol)
   Genes: g.2555.peg.159
   MetaNetX MNXR4101

18. UDP-N-acetylglucosamine-N-acetylmuramyl-(pentapeptide)pyrophosphoryl-undecaprenol N-acetylglucosamine transferase (UAGPT3), EC 2.4.1.227
   UDP-N-acetyl-alpha-D-glucosamine(2-) + Undecaprenyl-diphospho-N-acetylmuramoyl-L-alanyl-D-glutamyl-meso-2,6-diaminopimeloyl-D-alanyl-D-alanine => H+ + Undecaprenyl-diphospho-N-acetylmuramoyl-(N-acetylglucosamine)-L-ala-D-glu-meso-2,6-diaminopimeloyl-D-ala-D-ala + UDP  (cytosol)
   Genes: g.2555.peg.273
   MetaNetX MNXR55985

19. Peptidoglycan subunit synthesis (PEPGLY)
   Peptidoglycan polymer (n-1 subunits) + H+ + Undecaprenyl-diphospho-N-acetylmuramoyl-(N-acetylglucosamine)-L-ala-D-glu-meso-2,6-diaminopimeloyl-D-ala-D-ala => Peptidoglycan polymer (n subunits) + CO2 + Undecaprenyl diphosphate  (cytosol)
   Genes: g.2555.peg.1134 or g.2555.peg.652
   MetaNetX MNXR67415

20. undecaprenyl-diphosphatase (UDCPDP), EC 3.6.1.27
   H2O + Undecaprenyl diphosphate => H+ + phosphate + Undecaprenyl phosphate  (cytosol)
   Genes: g.2555.peg.1808
   MetaNetX MNXR55989

21. UDP-N-acetylglucosamine:undecaprenylphosphate N-acetylglucosamine -1-phosphate transferase (ACGAMT), EC 2.7.8.33
   UDP-N-acetyl-alpha-D-glucosamine(2-) + Undecaprenyl phosphate => UMP + Undecaprenyl diphospho N-acetyl-glucosamine  (cytosol)
   Genes: g.2555.peg.500
   MetaNetX MNXR81467

22. phospho-N-acetylmuramoyl-pentapeptide-transferase (gamma-glutamate) (PAPPT2), EC 2.7.8.13
   UDP-N-acetylmuramoyl-L-alanyl-gamma-D-glutamyl-L-lysyl-D-alanyl-D-alanine + Undecaprenyl phosphate => Undecaprenyl-diphospho-N-acetylmuramoyl-L-alanyl-gamma-D-glutamyl-L-lysyl-D-alanyl-D-alanine + UMP  (cytosol)
   Genes: g.2555.peg.159
   MetaNetX MNXR55822

23. UDP-N-acetylglucosamine-N-acetylmuramyl-(pentapeptide)pyrophosphoryl-undecaprenol N-acetylglucosamine transferase (UAGPT2), EC 2.4.1.227
   Undecaprenyl-diphospho-N-acetylmuramoyl-L-alanyl-gamma-D-glutamyl-L-lysyl-D-alanyl-D-alanine + UDP-N-acetyl-alpha-D-glucosamine(2-) => H+ + Undecaprenyl-diphospho-N-acetylmuramoyl-(N-acetylglucosamine)-L-alanyl-gamma-D-glutamyl-L-lysyl-D-alanyl-D-alanine + UDP  (cytosol)
   Genes: g.2555.peg.273
   MetaNetX MNXR55984

24. glutamine synthetase (uaaGgla) (GLNSP2), EC 6.3.1.2
   ATP + Ammonium + Undecaprenyl-diphospho-N-acetylmuramoyl-(N-acetylglucosamine)-L-alanyl-gamma-D-glutamyl-L-lysyl-D-alanyl-D-alanine => ADP + H+ + phosphate + Undecaprenyl-diphospho-N-acetylmuramoyl-(N-acetylglucosamine)-L-alanyl-D-isoglutaminyl-L-lysyl-D-alanyl-D-alanine  (cytosol)
   Genes: DJ41_RS15170
   MetaNetX MNXR83020

25. Teichoic acid D-alanine substituted export (TECAAE)
   Peptidoglycan polymer (n-1 subunits) + Prenol-45n teichoic acid-alanine substituted <=> Undecaprenyl phosphate + glycerol teichoic acid (n=45), linked, D-ala substituted  (cytosol)
   Genes: (g.210980.CDS.1426 or g.210980.CDS.673) and g.210980.CDS.220
   MetaNetX MNXR28654

26. Teichoic acid glucose substituted export (TECAGE)
   Peptidoglycan polymer (n-1 subunits) + Prenol-45n teichoic acid-glucose substituted <=> Undecaprenyl phosphate + glycerol teichoic acid (n=45), linked, glucose substituted  (cytosol)
   Genes: (g.210980.CDS.1426 or g.210980.CDS.673) and g.210980.CDS.220
   MetaNetX MNXR28653

27. Teichoic acid unsubstituted export (TECAUE)
   Peptidoglycan polymer (n-1 subunits) + Prenol-45n teichoic acid <=> Undecaprenyl phosphate + glycerol teichoic acid (n=45), linked, unsubstituted  (cytosol)
   Genes: (g.210980.CDS.1426 or g.210980.CDS.673) and g.210980.CDS.220
   MetaNetX MNXR28652

28. O16 antigen polymerase (periplasm) (O16AP1)
   2 O16 antigen undecaprenyl diphosphate <=> H+ + Undecaprenyl diphosphate + (O16 antigen)x2 undecaprenyl diphosphate  (cytosol)
   Genes: BQ2674_RS00420

29. O16 antigen polymerase (periplasm) (O16AP2)
   (O16 antigen)x2 undecaprenyl diphosphate + O16 antigen undecaprenyl diphosphate <=> H+ + Undecaprenyl diphosphate + (O16 antigen)x3 undecaprenyl diphosphate  (cytosol)
   Genes: BQ2674_RS00420

30. glutamine synthetase (uaagmda) (GLNSP3), EC 6.3.1.2
   ATP + Ammonium + Undecaprenyl-diphospho-N-acetylmuramoyl-(N-acetylglucosamine)-L-ala-D-glu-meso-2,6-diaminopimeloyl-D-ala-D-ala => ADP + H+ + phosphate + Undecaprenyl-diphospho-N-acetylmuramoyl-(N-acetylglucosamine)-L-alanyl-D-glutaminyl-meso-2,6-diaminopimeloyl-D-alanyl-D-alanine  (cytosol)
   Genes: DJ41_RS15170
   MetaNetX MNXR83021

31. UDP-N-acetylmuramoyl-L-alanyl-D-glutamate:L-lysine ligase (AMAGLL)
   ATP + L-lysine + UDP-N-acetylmuramoyl-L-alanyl-D-glutamate <=> ADP + H+ + phosphate + UDP-N-acetylmuramoyl-L-alanyl-alpha-D-glutamyl-L-lysine  (cytosol)
   Genes: WP_004638412.1 or HMPREF0015_RS06135

32. Undecaprenyl diphosphate synthase (UDCPDPS), EC 2.5.1.31
   Farnesyl diphosphate + 8 Isopentenyl diphosphate => 8 Diphosphate + Undecaprenyl diphosphate  (cytosol)
   Genes: g.2555.peg.581
   MetaNetX MNXR55990

33. glutamine synthetase (uaaAgld) (GLNSP1), EC 6.3.1.2
   ATP + Ammonium + Undecaprenyl-diphospho-N-acetylmuramoyl-(N-acetylglucosamine)-L-alanyl-D-glutamyl-L-lysyl-D-alanyl-D-alanine => ADP + H+ + phosphate + Undecaprenyl-diphospho-N-acetylmuramoyl-(N-acetylglucosamine)-L-alanyl-D-glutaminyl-L-lysyl-D-alanyl-D-alanine  (cytosol)
   Genes: DJ41_RS15170
   MetaNetX MNXR83019

34. 3-hydroxybutyryl-CoA dehydrogenase (HBCD), EC 1.1.1.157
   NAD+ + 3-hydroxyadipyl-CoA => 2 H+ + NADH + 3-Oxoadipyl-CoA  (cytosol)

35. URFGTT, EC 2.1.1.-
   S-Adenosyl-L-methionine + 2-Octaprenyl-6-methoxy-1,4-benzoquinone => S-Adenosyl-L-homocysteine + H+ + 2-Octaprenyl-3-methyl-6-methoxy-1,4-benzoquinone  (cytosol)
   Genes: 575584.3.1852_13.peg
   MetaNetX MNXR56039

36. Ethanolamine phosphorylase (ETHAP), EC 4.99.1.-
   Ethanolamine + phosphate => Hydrogen peroxide + (2-Aminoethyl)phosphonate  (cytosol)
   Genes: WP_004640407.1 or HMPREF0015_RS12370
   MetaNetX MNXR15609

37. CDP-glycerol polyglycerophosphate glycerophosphotransferase (CDPGLYCGPT)
   N-Acetyl-beta-D-mannosaminyl-1,4-N-acetyl-D- glucosaminyldiphosphoundecaprenol + 45 CDPglycerol <=> 45 CMP + 45 H+ + Prenol-45n teichoic acid  (cytosol)
   MetaNetX MNXR28650

38. Polyglycerol-phosphate alpha-glucosyltransferase (PGPGT)
   45 UDPglucose + Prenol-45n teichoic acid <=> 45 H+ + 45 UDP + Prenol-45n teichoic acid-glucose substituted  (cytosol)
   Genes: DJ41_RS13010 or DJ41_RS13720
   MetaNetX MNXR80491

39. D-alanine-polyphosphoribitol ligase (ALAPGPL)
   45 D-alanine + 45 ATP + Prenol-45n teichoic acid => 45 AMP + 45 H2O + 45 Diphosphate + Prenol-45n teichoic acid-alanine substituted  (cytosol)
   Genes: g.210980.CDS.831 and g.210980.CDS.534 and g.210980.CDS.940 and g.210980.CDS.757
   MetaNetX MNXR28649

40. isoheptadecanoyl-UDP-glucosyltransferase (monoglucosyl) (IHDUDPMG)
   UDPglucose + 1,2-Diisoheptadecanoyl-sn-glycerol <=> H+ + UDP + Monoglucosyl-1,2 diisoheptadecanoylglycerol  (cytosol)
   Genes: Bacillus_subtilis_B_1__.RAST.CDS.2958
   MetaNetX MNXR80528

41. isoheptadecanoyl-UDP-glucosyltransferase (diglucosyl) (IHDUDPG)
   UDPglucose + Monoglucosyl-1,2 diisoheptadecanoylglycerol <=> H+ + UDP + Diglucosyl-1,2 diisoheptadecanoylglycerol  (cytosol)
   Genes: Bacillus_subtilis_B_1__.RAST.CDS.2958
   MetaNetX MNXR80519

42. isoheptadecanoyl-lipoteichoic acid synthesis (n=24), linked, unsubstituted (TECA1SI17), EC 2.7.8.12
   24 CDPglycerol + Diglucosyl-1,2 diisoheptadecanoylglycerol <=> 24 CMP + 24 H+ + Isoheptadecanoyllipoteichoic acid (n=24), linked, unsubstituted  (cytosol)
   Genes: Bacillus_subtilis_B_1__.RAST.CDS.651
   MetaNetX MNXR28749

43. isoheptadecanoyl-lipoteichoic acid synthesis (n=24), linked, N-acetylglucosamine substituted (TECA5SI17), EC 2.7.8.-
   Isoheptadecanoyllipoteichoic acid (n=24), linked, unsubstituted + 24 UDP-N-acetyl-alpha-D-glucosamine(2-) <=> 24 H+ + Isoheptadecanoyllipoteichoic acid (n=24), linked, N-acetyl-D-glucosamine + 24 UDP  (cytosol)
   Genes: g.2555.peg.500
   MetaNetX MNXR67457

44. Isoheptadecanoyl-lipoteichoic acid synthesis n=24 linked glucose substituted (TECA2SI17)
   Isoheptadecanoyllipoteichoic acid (n=24), linked, unsubstituted + 24 UDPglucose <=> 24 H+ + 24 UDP + Isoheptadecanoyllipoteichoic acid (n=24), linked, glucose substituted  (cytosol)
   Genes: DJ41_RS13010 or DJ41_RS13720
   MetaNetX MNXR80537

45. Isoheptadecanoyl-lipoteichoic acid synthesis n=24 unlinked D-alanine substituted (TECA3SI17)
   24 D-alanine + 24 ATP + Isoheptadecanoyllipoteichoic acid (n=24), linked, unsubstituted => 24 AMP + 24 H2O + 24 Diphosphate + Isoheptadecanoyllipoteichoic acid (n=24), linked, D-alanine substituted  (cytosol)
   Genes: g.210980.CDS.831
   MetaNetX MNXR28776

46. isopentadecanoyl-UDP-glucosyltransferase (monoglucosyl) (IPDUDPMG)
   UDPglucose + 1,2-Diisopentadecanoyl-sn-glycerol <=> H+ + UDP + Monoglucosyl-1,2 diisopentadecanoylglycerol  (cytosol)
   Genes: Bacillus_subtilis_B_1__.RAST.CDS.2958
   MetaNetX MNXR80531

47. isopentadecanoyl-UDP-glucosyltransferase (diglucosyl) (IPDUDPG)
   UDPglucose + Monoglucosyl-1,2 diisopentadecanoylglycerol <=> H+ + UDP + Diglucosyl-1,2 diisopentadecanoylglycerol  (cytosol)
   Genes: Bacillus_subtilis_B_1__.RAST.CDS.2958
   MetaNetX MNXR80522

48. isopentadecanoyl-lipoteichoic acid synthesis (n=24), linked, unsubstituted (TECA1SI15), EC 2.7.8.12
   24 CDPglycerol + Diglucosyl-1,2 diisopentadecanoylglycerol <=> 24 CMP + 24 H+ + Isopentadecanoyllipoteichoic acid (n=24), linked, unsubstituted  (cytosol)
   Genes: Bacillus_subtilis_B_1__.RAST.CDS.651
   MetaNetX MNXR28752

49. isopentadecanoyl-lipoteichoic acid synthesis (n=24), linked, N-acetylglucosamine substituted (TECA5SI15), EC 2.7.8.-
   Isopentadecanoyllipoteichoic acid (n=24), linked, unsubstituted + 24 UDP-N-acetyl-alpha-D-glucosamine(2-) <=> 24 H+ + Isopentadecanoyllipoteichoic acid (n=24), linked, N-acetyl-D-glucosamine + 24 UDP  (cytosol)
   Genes: g.2555.peg.500
   MetaNetX MNXR67460

50. Isopentadecanoyl-lipoteichoic acid synthesis n=24 linked glucose substituted (TECA2SI15)
   Isopentadecanoyllipoteichoic acid (n=24), linked, unsubstituted + 24 UDPglucose <=> 24 H+ + 24 UDP + Isopentadecanoyllipoteichoic acid (n=24), linked, glucose substituted  (cytosol)
   Genes: DJ41_RS13720 or DJ41_RS13010
   MetaNetX MNXR80540

51. Isopentadecanoyl-lipoteichoic acid synthesis n=24 unlinked D-alanine substituted (TECA3SI15)
   24 D-alanine + 24 ATP + Isopentadecanoyllipoteichoic acid (n=24), linked, unsubstituted => 24 AMP + 24 H2O + 24 Diphosphate + Isopentadecanoyllipoteichoic acid (n=24), linked, D-alanine substituted  (cytosol)
   Genes: g.210980.CDS.831
   MetaNetX MNXR28779

52. isotetradecanoyl-UDP-glucosyltransferase (monoglucosyl) (ITDUDPMG)
   UDPglucose + 1,2-Diisotetradecanoyl-sn-glycerol <=> H+ + UDP + Monoglucosyl-1,2 diisotetradecanoylglycerol  (cytosol)
   Genes: Bacillus_subtilis_B_1__.RAST.CDS.2958
   MetaNetX MNXR80530

53. isotetradecanoyl-UDP-glucosyltransferase (diglucosyl) (ITDUDPG)
   UDPglucose + Monoglucosyl-1,2 diisotetradecanoylglycerol <=> H+ + UDP + Diglucosyl-1,2 diisotetradecanoylglycerol  (cytosol)
   Genes: Bacillus_subtilis_B_1__.RAST.CDS.2958
   MetaNetX MNXR80521

54. isotetradecanoyl-lipoteichoic acid synthesis (n=24), linked, unsubstituted (TECA1SI14), EC 2.7.8.12
   24 CDPglycerol + Diglucosyl-1,2 diisotetradecanoylglycerol <=> 24 CMP + 24 H+ + Isotetradecanoyllipoteichoic acid (n=24), linked, unsubstituted  (cytosol)
   Genes: Bacillus_subtilis_B_1__.RAST.CDS.651
   MetaNetX MNXR28751

55. isotetradecanoyl-lipoteichoic acid synthesis (n=24), linked, N-acetylglucosamine substituted (TECA5SI14), EC 2.7.8.-
   Isotetradecanoyllipoteichoic acid (n=24), linked, unsubstituted + 24 UDP-N-acetyl-alpha-D-glucosamine(2-) <=> 24 H+ + Isotetradecanoyllipoteichoic acid (n=24), linked, N-acetyl-D-glucosamine + 24 UDP  (cytosol)
   Genes: g.2555.peg.500
   MetaNetX MNXR67459

56. Isotetradecanoyl-lipoteichoic acid synthesis n=24 linked glucose substituted (TECA2SI14)
   Isotetradecanoyllipoteichoic acid (n=24), linked, unsubstituted + 24 UDPglucose <=> 24 H+ + 24 UDP + Isotetradecanoyllipoteichoic acid (n=24), linked, glucose substituted  (cytosol)
   Genes: DJ41_RS13720 or DJ41_RS13010
   MetaNetX MNXR80539

57. Isotetradecanoyl-lipoteichoic acid synthesis n=24 unlinked D-alanine substituted (TECA3SI14)
   24 D-alanine + 24 ATP + Isotetradecanoyllipoteichoic acid (n=24), linked, unsubstituted => 24 AMP + 24 H2O + 24 Diphosphate + Isotetradecanoyllipoteichoic acid (n=24), linked, D-alanine substituted  (cytosol)
   Genes: g.210980.CDS.831
   MetaNetX MNXR28778

58. isohexadecanoyl-UDP-glucosyltransferase (monoglucosyl) (IXDUDPMG)
   UDPglucose + 1,2-Diisohexadecanoyl-sn-glycerol <=> H+ + UDP + Monoglucosyl-1,2 diisohexadecanoylglycerol  (cytosol)
   Genes: Bacillus_subtilis_B_1__.RAST.CDS.2958
   MetaNetX MNXR80533

59. isohexadecanoyl-UDP-glucosyltransferase (diglucosyl) (IXDUDPG)
   UDPglucose + Monoglucosyl-1,2 diisohexadecanoylglycerol <=> H+ + UDP + Diglucosyl-1,2 diisohexadecanoylglycerol  (cytosol)
   Genes: Bacillus_subtilis_B_1__.RAST.CDS.2958
   MetaNetX MNXR80524

60. isohexadecanoyl-lipoteichoic acid synthesis (n=24), linked, unsubstituted (TECA1SI16), EC 2.7.8.12
   24 CDPglycerol + Diglucosyl-1,2 diisohexadecanoylglycerol <=> 24 CMP + 24 H+ + Isohexadecanoyllipoteichoic acid (n=24), linked, unsubstituted  (cytosol)
   Genes: Bacillus_subtilis_B_1__.RAST.CDS.651
   MetaNetX MNXR28754

61. isohexadecanoyl-lipoteichoic acid synthesis (n=24), linked, N-acetylglucosamine substituted (TECA5SI16), EC 2.7.8.-
   Isohexadecanoyllipoteichoic acid (n=24), linked, unsubstituted + 24 UDP-N-acetyl-alpha-D-glucosamine(2-) <=> 24 H+ + Isohexadecanoyllipoteichoic acid (n=24), linked, N-acetyl-D-glucosamine + 24 UDP  (cytosol)
   Genes: g.2555.peg.500
   MetaNetX MNXR67462

62. Isohexadecanoyl-lipoteichoic acid synthesis n=24 linked glucose substituted (TECA2SI16)
   Isohexadecanoyllipoteichoic acid (n=24), linked, unsubstituted + 24 UDPglucose <=> 24 H+ + 24 UDP + Isohexadecanoyllipoteichoic acid (n=24), linked, glucose substituted  (cytosol)
   Genes: DJ41_RS13010 or DJ41_RS13720
   MetaNetX MNXR80542

63. Isohexadecanoyl-lipoteichoic acid synthesis n=24 unlinked D-alanine substituted (TECA3SI16)
   24 D-alanine + 24 ATP + Isohexadecanoyllipoteichoic acid (n=24), linked, unsubstituted => 24 AMP + 24 H2O + 24 Diphosphate + Isohexadecanoyllipoteichoic acid (n=24), linked, D-alanine substituted  (cytosol)
   Genes: g.210980.CDS.831
   MetaNetX MNXR28781

64. Myristoyl-UDP-glucosyltransferase monoglucosyl (MUDPMGT)
   UDPglucose + 1,2-Diacyl-sn-glycerol (ditetradecanoyl, n-C14:0) <=> H+ + UDP + Monoglucosyl-1,2 dimyristoylglycerol  (cytosol)
   Genes: Bacillus_subtilis_B_1__.RAST.CDS.2958
   MetaNetX MNXR80526

65. Myristoyl-UDP-glucosyltransferase diglucosyl (MUDPDGT)
   UDPglucose + Monoglucosyl-1,2 dimyristoylglycerol <=> H+ + UDP + Diglucosyl-1,2 dimyristoylglycerol  (cytosol)
   Genes: Bacillus_subtilis_B_1__.RAST.CDS.2958
   MetaNetX MNXR80517

66. myristoyl-lipoteichoic acid synthesis (n=24), linked, unsubstituted (TECA1S140), EC 2.7.8.12
   24 CDPglycerol + Diglucosyl-1,2 dimyristoylglycerol <=> 24 CMP + 24 H+ + Myristoyllipoteichoic acid (n=24), linked, unsubstituted  (cytosol)
   Genes: Bacillus_subtilis_B_1__.RAST.CDS.651
   MetaNetX MNXR28747

67. myristoyl-lipoteichoic acid synthesis (n=24), linked, N-acetylglucosamine substituted (TECA5S140), EC 2.7.8.-
   Myristoyllipoteichoic acid (n=24), linked, unsubstituted + 24 UDP-N-acetyl-alpha-D-glucosamine(2-) <=> 24 H+ + Myristoyllipoteichoic acid (n=24), linked, N-acetyl-D-glucosamine + 24 UDP  (cytosol)
   Genes: g.2555.peg.500
   MetaNetX MNXR67455

68. Myristoyl-lipoteichoic acid synthesis n=24 linked glucose substituted (TECA2S140)
   Myristoyllipoteichoic acid (n=24), linked, unsubstituted + 24 UDPglucose <=> 24 H+ + 24 UDP + Myristoyllipoteichoic acid (n=24), linked, glucose substituted  (cytosol)
   Genes: DJ41_RS13010 or DJ41_RS13720
   MetaNetX MNXR80535

69. Myristoyl-lipoteichoic acid synthesis n=24 unlinked D-alanine substituted (TECA3S140)
   24 D-alanine + 24 ATP + Myristoyllipoteichoic acid (n=24), linked, unsubstituted => 24 AMP + 24 H2O + 24 Diphosphate + Myristoyllipoteichoic acid (n=24), linked, D-alanine substituted  (cytosol)
   Genes: g.210980.CDS.831
   MetaNetX MNXR94336

70. Palmitoyl-UDP-glucosyltransferase monoglucosyl (PUDPMGT)
   UDPglucose + 1,2-Diacyl-sn-glycerol (dihexadecanoyl, n-C16:0) <=> H+ + UDP + Monoglucosyl-1,2 dipalmitoylglycerol  (cytosol)
   Genes: Bacillus_subtilis_B_1__.RAST.CDS.2958
   MetaNetX MNXR80525

71. Palmitoyl-UDP-glucosyltransferase diglucosyl (PUDPDGT)
   UDPglucose + Monoglucosyl-1,2 dipalmitoylglycerol <=> H+ + UDP + Diglucosyl-1,2 dipalmitoylglycerol  (cytosol)
   Genes: Bacillus_subtilis_B_1__.RAST.CDS.2958
   MetaNetX MNXR80516

72. palmitoyl-lipoteichoic acid synthesis (n=24), linked, unsubstituted (TECA1S160), EC 2.7.8.12
   24 CDPglycerol + Diglucosyl-1,2 dipalmitoylglycerol <=> 24 CMP + 24 H+ + Palmitoyllipoteichoic acid (n=24), linked, unsubstituted  (cytosol)
   Genes: Bacillus_subtilis_B_1__.RAST.CDS.651
   MetaNetX MNXR28746

73. palmitoyl-lipoteichoic acid synthesis (n=24), linked, N-acetylglucosamine substituted (TECA5S160), EC 2.7.8.-
   Palmitoyllipoteichoic acid (n=24), linked, unsubstituted + 24 UDP-N-acetyl-alpha-D-glucosamine(2-) <=> 24 H+ + Palmitoyllipoteichoic acid (n=24), linked, N-acetyl-D-glucosamine + 24 UDP  (cytosol)
   Genes: g.2555.peg.500
   MetaNetX MNXR67454

74. Palmitoyl-lipoteichoic acid synthesis n=24 linked glucose substituted (TECA2S160)
   Palmitoyllipoteichoic acid (n=24), linked, unsubstituted + 24 UDPglucose <=> 24 H+ + 24 UDP + Palmitoyllipoteichoic acid (n=24), linked, glucose substituted  (cytosol)
   Genes: DJ41_RS13010 or DJ41_RS13720
   MetaNetX MNXR80534

75. Palmitoyl-lipoteichoic acid synthesis n=24 unlinked D-alanine substituted (TECA3S160)
   24 D-alanine + 24 ATP + Palmitoyllipoteichoic acid (n=24), linked, unsubstituted => 24 AMP + 24 H2O + 24 Diphosphate + Palmitoyllipoteichoic acid (n=24), linked, D-alanine substituted  (cytosol)
   Genes: g.210980.CDS.831
   MetaNetX MNXR28773

76. Stearoyl-UDP-glucosyltransferase monoglucosyl (SUDPMGT)
   UDPglucose + 1,2-Diacyl-sn-glycerol (dioctadecanoyl, n-C18:0) => H+ + UDP + Monoglucosyl-1,2 distearoylglycerol  (cytosol)
   Genes: Bacillus_subtilis_B_1__.RAST.CDS.2958
   MetaNetX MNXR94335

77. Stearoyl-UDP-glucosyltransferase diglucosyl (SUDPDGT)
   UDPglucose + Monoglucosyl-1,2 distearoylglycerol => H+ + UDP + Diglucosyl-1,2 distearoylglycerol  (cytosol)
   Genes: Bacillus_subtilis_B_1__.RAST.CDS.2958
   MetaNetX MNXR80518

78. stearoyl-lipoteichoic acid synthesis (n=24), linked, unsubstituted (TECA1S180), EC 2.7.8.12
   24 CDPglycerol + Diglucosyl-1,2 distearoylglycerol <=> 24 CMP + 24 H+ + Stearoyllipoteichoic acid (n=24), linked, unsubstituted  (cytosol)
   Genes: Bacillus_subtilis_B_1__.RAST.CDS.651
   MetaNetX MNXR28748

79. stearoyl-lipoteichoic acid synthesis (n=24), linked, N-acetylglucosamine substituted (TECA5S180), EC 2.7.8.-
   Stearoyllipoteichoic acid (n=24), linked, unsubstituted + 24 UDP-N-acetyl-alpha-D-glucosamine(2-) <=> 24 H+ + Stearoyllipoteichoic acid (n=24), linked, N-acetyl-D-glucosamine + 24 UDP  (cytosol)
   Genes: g.2555.peg.500
   MetaNetX MNXR67456

80. Stearoyl-lipoteichoic acsd synthesis n=24 linked glucose substituted (TECA2S180)
   Stearoyllipoteichoic acid (n=24), linked, unsubstituted + 24 UDPglucose <=> 24 H+ + 24 UDP + Stearoyllipoteichoic acid (n=24), linked, glucose substituted  (cytosol)
   Genes: DJ41_RS13010 or DJ41_RS13720
   MetaNetX MNXR80536

81. Stearoyl-lipoteichoic acid synthesis n=24 unlinked D-alanine substituted (TECA3S180)
   24 D-alanine + 24 ATP + Stearoyllipoteichoic acid (n=24), linked, unsubstituted => 24 AMP + 24 H2O + 24 Diphosphate + Stearoyllipoteichoic acid (n=24), linked, D-alanine substituted  (cytosol)
   Genes: g.210980.CDS.831
   MetaNetX MNXR28775

82. dTDP-4-amino-4,6-dideoxy-D-glucose transaminase (TDPAGTA), EC 2.6.1.59
   dTDP-4-dehydro-6-deoxy-alpha-D-glucose(2-) + L-glutamate => 2-Oxoglutarate + dTDP-4-amino-4,6-dideoxy-D-galactose  (cytosol)
   Genes: Bacillus_subtilis_B_1__.RAST.CDS.817
   MetaNetX MNXR76035

83. dTDP-4-amino-4,6-dideoxy-D-glucose acetyltransferase (TDPADGAT), EC 2.3.1.210
   Acetyl-CoA + dTDP-4-amino-4,6-dideoxy-D-galactose => CoA + H+ + dTDP-4-acetamido-4,6-dideoxy-D-galactose  (cytosol)
   Genes: g.23271.CDS.4081
   MetaNetX MNXR94268

84. dTDP-4-amino-4,6-dideoxy-D-glucose ammonia-lyase(dTDP-3-oxo-4,6-dideoxy-D-glucose-forming) (ADDGAL)
   dTDP-4-amino-4,6-dideoxy-D-galactose <=> Ammonium + dTDP-3-oxo-4,6-dideoxy-D-glucose  (cytosol)
   Genes: M018_RS0111560 or M018_RS0112870 or WP_009895329.1 or WP_003439110.1

85. anteisopentadecanoyl-lipoteichoic acid synthesis (n=24), linked, unsubstituted (TECA1SAI15), EC 2.7.8.12
   24 CDPglycerol + Diglucosyl-1,2 dianteisopentadecanoylglycerol <=> Anteisopentadecanoyllipoteichoic acid (n=24), linked, unsubstituted + 24 CMP + 24 H+  (cytosol)
   Genes: Bacillus_subtilis_B_1__.RAST.CDS.651
   MetaNetX MNXR28753

86. anteisopentadecanoyl-lipoteichoic acid synthesis (n=24), linked, N-acetylglucosamine substituted (TECA5SAI15), EC 2.7.8.-
   Anteisopentadecanoyllipoteichoic acid (n=24), linked, unsubstituted + 24 UDP-N-acetyl-alpha-D-glucosamine(2-) <=> Anteisopentadecanoyllipoteichoic acid (n=24), linked, N-acetyl-D-glucosamine + 24 H+ + 24 UDP  (cytosol)
   Genes: g.2555.peg.500
   MetaNetX MNXR67461

87. Anteisopentadecanoyl-lipoteichoic acid synthesis n=24 linked glucose substituted (TECA2SAI15)
   Anteisopentadecanoyllipoteichoic acid (n=24), linked, unsubstituted + 24 UDPglucose <=> 24 H+ + 24 UDP + Anteisopentadecanoyllipoteichoic acid (n=24), linked, glucose substituted  (cytosol)
   Genes: DJ41_RS13720 or DJ41_RS13010
   MetaNetX MNXR80541

88. Anteisopentadecanoyl-lipoteichoic acid synthesis n=24 unlinked D-alanine substituted (TECA3SAI15)
   Anteisopentadecanoyllipoteichoic acid (n=24), linked, unsubstituted + 24 D-alanine + 24 ATP => 24 AMP + 24 H2O + 24 Diphosphate + Anteisopentadecanoyllipoteichoic acid (n=24), linked, D-alanine substituted  (cytosol)
   Genes: g.210980.CDS.831
   MetaNetX MNXR80543

89. anteisoheptadecanoyl-lipoteichoic acid synthesis (n=24), linked, unsubstituted (TECA1SAI17), EC 2.7.8.12
   24 CDPglycerol + Diglucosyl-1,2 dianteisoheptadecanoylglycerol <=> Anteisoheptadecanoyllipoteichoic acid (n=24), linked, unsubstituted + 24 CMP + 24 H+  (cytosol)
   Genes: Bacillus_subtilis_B_1__.RAST.CDS.651
   MetaNetX MNXR28750

90. anteisoheptadecanoyl-lipoteichoic acid synthesis (n=24), linked, N-acetylglucosamine substituted (TECA5SAI17), EC 2.7.8.-
   Anteisoheptadecanoyllipoteichoic acid (n=24), linked, unsubstituted + 24 UDP-N-acetyl-alpha-D-glucosamine(2-) <=> Anteisoheptadecanoyllipoteichoic acid (n=24), linked, N-acetyl-D-glucosamine + 24 H+ + 24 UDP  (cytosol)
   Genes: g.2555.peg.500
   MetaNetX MNXR67458

91. Anteisoheptadecanoyl-lipoteichoic acid synthesis n=24 linked glucose substituted (TECA2SAI17)
   Anteisoheptadecanoyllipoteichoic acid (n=24), linked, unsubstituted + 24 UDPglucose <=> 24 H+ + 24 UDP + Anteisoheptadecanoyllipoteichoic acid (n=24), linked, glucose substituted  (cytosol)
   Genes: DJ41_RS13720 or DJ41_RS13010
   MetaNetX MNXR80538

92. Anteisoheptadecanoyl-lipoteichoic acid synthesis n=24 unlinked D-alanine substituted (TECA3SAI17)
   Anteisoheptadecanoyllipoteichoic acid (n=24), linked, unsubstituted + 24 D-alanine + 24 ATP => 24 AMP + 24 H2O + 24 Diphosphate + Anteisoheptadecanoyllipoteichoic acid (n=24), linked, D-alanine substituted  (cytosol)
   Genes: g.210980.CDS.831
   MetaNetX MNXR28777

93. N-acetylmuramoyl-L-alanine amidase (AMAA), EC 3.5.1.28
   H2O + N-Acetyl-D-muramoyl-L-alanine => L-alanine + N-Acetyl-D-muramoate  (cytosol)
   Genes: 411901.7.peg.2396
   MetaNetX MNXR68350

94. UDP-N-acetylmuramate:NADP+ oxidoreductase (UAPGRx)
   H+ + NADH + UDP-N-acetyl-3-O-(1-carboxyvinyl)-D-glucosamine => NAD+ + UDP-N-acetylmuramate  (cytosol)
   Genes: WP_032738299.1

95. N-Acetyl-D-glucosamine(anhydrous)N-Acetylmuramyl-tripeptide amidase (AGM3PA)
   H2O + N-Acetyl-D-glucosamine(anhydrous)N-Acetylmuramyl-tripeptide => L-alanine-D-glutamate-meso-2,6-diaminoheptanedioate + N-Acetyl-D-glucosamine(anhydrous)N-Acetylmuramic acid  (cytosol)
   Genes: BQ2674_RS03410

96. N-Acetyl-D-glucosamine(anhydrous)N-Acetylmuramyl-tetrapeptide amidase (AGM4PA)
   H2O + N-Acetyl-D-glucosamine(anhydrous)N-Acetylmuramyl-tetrapeptide => L-alanine-D-glutamate-meso-2,6-diaminoheptanedioate-D-alanine + N-Acetyl-D-glucosamine(anhydrous)N-Acetylmuramic acid  (cytosol)
   Genes: BQ2674_RS03410

97. N-Acetyl-D-glucosamine(anhydrous)N-Acetylmuramyl-tetrapeptide beta -1,4-N-acetylglucosaminidase (AGM4PH)
   H2O + N-Acetyl-D-glucosamine(anhydrous)N-Acetylmuramyl-tetrapeptide => N-acetyl-D-glucosamine + 1,6-anhydrous-N-Acetylmuramyl-tetrapeptide  (cytosol)
   Genes: BQ2674_RS03180

98. anhydrous-N-Acetylmuramyl-tetrapeptide amidase (AM4PA)
   H2O + 1,6-anhydrous-N-Acetylmuramyl-tetrapeptide => L-alanine-D-glutamate-meso-2,6-diaminoheptanedioate-D-alanine + 1,6-anhydrous-N-Acetylmuramate  (cytosol)
   Genes: BQ2674_RS03410

99. 1,6-anhydrous-N-Acetylmuramate kinase (ANHMK)
   ATP + H2O + 1,6-anhydrous-N-Acetylmuramate => ADP + H+ + N-acetylmuramate 6-phosphate  (cytosol)
   Genes: BN2154_RS09260

100. N-acetylmuramate 6-phosphate hydrolase (ACM6PH), EC 4.2.1.126
   H2O + N-acetylmuramate 6-phosphate => N-acetyl-D-glucosamine 6-phosphate(2-) + D-lactate  (cytosol)
   Genes: BQ2674_RS05585

101. anhydrous-N-Acetylmuramyl-tripeptide amidase (AM3PA)
   H2O + 1,6-anhydrous-N-Acetylmuramyl-tripeptide => L-alanine-D-glutamate-meso-2,6-diaminoheptanedioate + 1,6-anhydrous-N-Acetylmuramate  (cytosol)
   Genes: BQ2674_RS03410

102. murein D,D-carboxypeptidase (murein5px4p) (periplasm) (MDDCP1)
   H2O + two disacharide linked murein units, pentapeptide crosslinked tetrapeptide (A2pm->D-ala) (middle of chain) <=> D-alanine + two disacharide linked murein units, tetrapeptide corsslinked tetrapeptide (A2pm->D-ala) (middle of chain)  (cytosol)
   Genes: BQ2674_RS07060 or BQ2674_RS07810

103. murein D,D-carboxypeptidase (murein5p4p) (periplasm) (MDDCP4)
   H2O + two linked disacharide pentapeptide and tetrapeptide murein units (uncrosslinked, middle of chain) <=> D-alanine + two linked disacharide tetrapeptide murein units (uncrosslinked, middle of chain)  (cytosol)
   Genes: BQ2674_RS07060 or BQ2674_RS07810

104. murein D,D-endopeptidase (murein4px4p) (periplasm) (MDDEP1)
   H2O + two disacharide linked murein units, tetrapeptide corsslinked tetrapeptide (A2pm->D-ala) (middle of chain) <=> two linked disacharide tetrapeptide murein units (uncrosslinked, middle of chain)  (cytosol)
   Genes: BQ2674_RS07060 or BQ2674_RS07810

105. murein D,D-endopeptidase (murein4px4px4p) (periplasm) (MDDEP4)
   H2O + three disacharide linked murein units (tetrapeptide crosslinked tetrapeptide (A2pm->D-ala) & tetrapeptide corsslinked tetrapepti... <Preview truncated at 128 characters> <=> three disacharide linked murein units (tetrapeptide crosslinked tetrapeptide (A2pm->D-ala), one uncrosslinked tetrapaptide) (mid... <Preview truncated at 128 characters>  (cytosol)
   Genes: BQ2674_RS07060 or BQ2674_RS07810

106. UDP-N-acetylmuramoyl-L-alanyl-D-glutamyl-L-lysine:alanyl-D-alanine (UAAGLAA)
   D-Alanyl-D-alanine + ATP + UDP-N-acetylmuramoyl-L-alanyl-gamma-D-glutamyl-L-lysine <=> ADP + H+ + phosphate + UDP-N-acetylmuramoyl-L-alanyl-gamma-D-glutamyl-L-lysyl-D-alanyl-D-alanine  (cytosol)
   Genes: BQ2674_RS01885

107. dTDP-4-oxo-6-deoxy-D-glucose isomerase (ODOGI)
   dTDP-4-dehydro-6-deoxy-alpha-D-glucose(2-) <=> dTDP-3-oxo-6-deoxy-alpha-D-glucose  (cytosol)
   Genes: YP_003614970.1 or YP_003612677.1

108. L-alanyl-gamma-glutamate epimerase (ALAGLUE), EC 5.1.1.20
   L-alanine-D-glutamate <=> L-alanine-L-glutamate  (cytosol)
   Genes: BN2154_RS00405

109. UDP-N-acetylmuramoyl-L-alanyl-D-gamma-glutamyl-meso-2,6-diaminopimelate-D-alanine L,D-carboxypeptidase (UM4PCP)
   H2O + UDP-N-acetylmuramoyl-L-alanyl-D-gamma-glutamyl-meso-2,6-diaminopimelate-D-alanine => D-alanine + UDP-N-acetylmuramoyl-L-alanyl-D-gamma-glutamyl-meso-2,6-diaminopimelate  (cytosol)
   Genes: BN2154_RS00435

110. dTDP-6-deoxy-L-mannose:NADP+ 4-oxidoreductase (TDPDRR2)
   NADP+ + GDP-L-rhamnose <=> H+ + NADPH + GDP-4-oxo-L-rhamnose  (cytosol)
   Genes: BQ2683_RS02040

111. dTDP-4-oxo-2,6-dideoxy-D-glucose 3,5-epimerase (ODDOGE)
   dTDP-4-oxo-2,6-dideoxy-D-glucose <=> dTDP-4-oxo-2,6-dideoxy-L-mannose  (cytosol)
   Genes: HMPREF1035_RS01495

112. TDP-4-keto-6-deoxyhexose 3,4-isomerase (TDPKDOHI)
   dTDP-4-oxo-2,6-dideoxy-L-mannose <=> dTDP 1-ester with 2,6-dideoxy-L-erythro-hexopyranos-3-ulose  (cytosol)
   Genes: YP_003614970.1 or YP_003612677.1

113. dTDP-4-oxo-2,6-dideoxy-L-glucose epimerase (ODOGE)
   dTDP-4-oxo-2,6-dideoxy-alpha-D-glucose <=> dTDP-4-oxo-2,6-dideoxy-L-glucose  (cytosol)
   Genes: HMPREF1035_RS01495